One subsystem of Bacteroides ovatus SD CC 2a (cgj-tang/MAMBO_MCMC_run), a genome-scale metabolic model of Bacteroides xylanisolvens SD CC 2a: 10 reactions and 31 genes.
The model file names no subsystems; reactions are grouped by the subsystem or pathway that their identifiers have in BiGG, VMH, KEGG or MetaCyc, so a group may be only a fragment of its pathway.

- Amylopectin, 900 repeat units + 299 H2O -> 300 maltotriose in the extracellular. Amylopectin hydrolysis, no gene assigned.
- cellobiose + H2O -> 2 D-glucose in the cytosol. 1,4-beta-D-Glucan glucohydrolase (EC 3.2.1.21), encoded by 0000000.0.peg.1446 or (0000000.0.peg.1655 and 0000000.0.peg.4294 and 0000000.0.peg.4509 and 0000000.0.peg.4673 and 0000000.0.peg.4675) or 0000000.0.peg.1673 or (0000000.0.peg.2448 and 0000000.0.peg.4023) or 0000000.0.peg.3490 or 0000000.0.peg.3623 or 0000000.0.peg.4819.
- H2O + alpha-Methyl-D-glucoside <-> D-glucose + methanol in the cytosol. beta-glucosidase (methyl-alpha-D-glucoside) (EC 3.2.1.21), encoded by 0000000.0.peg.1446 or (0000000.0.peg.1655 and 0000000.0.peg.4294 and 0000000.0.peg.4509 and 0000000.0.peg.4673 and 0000000.0.peg.4675) or 0000000.0.peg.1673 or (0000000.0.peg.2448 and 0000000.0.peg.4023) or 0000000.0.peg.3490 or 0000000.0.peg.3623 or 0000000.0.peg.4819.
- H2O + beta-Methylglucoside <-> D-glucose + methanol in the cytosol. beta-glucosidase (EC 3.2.1.21), encoded by 0000000.0.peg.1446 or (0000000.0.peg.1655 and 0000000.0.peg.4294 and 0000000.0.peg.4509 and 0000000.0.peg.4673 and 0000000.0.peg.4675) or 0000000.0.peg.1673 or (0000000.0.peg.2448 and 0000000.0.peg.4023) or 0000000.0.peg.3490 or 0000000.0.peg.3623 or 0000000.0.peg.4819.
- Maltose + phosphate <-> beta D-Glucose 1-phosphate + D-glucose in the cytosol. Maltose phosphorylase (EC 2.4.1.8), encoded by 0000000.0.peg.4624.
- phosphate + Trehalose <-> beta D-Glucose 1-phosphate + D-glucose in the cytosol. alpha,alpha-Trehalose:orthophosphate beta-D-glucosyltransferase (EC 2.4.1.64), encoded by 0000000.0.peg.4624.
- cellobiose + H2O <-> 2 beta D-glucose in the cytosol. 1,4-beta-D-Glucan glucohydrolase, reversible (EC 3.2.1.21), encoded by (0000000.0.peg.1446 and 0000000.0.peg.1517 and 0000000.0.peg.1518) or (0000000.0.peg.1655 and 0000000.0.peg.2717 and 0000000.0.peg.3800 and 0000000.0.peg.4294 and 0000000.0.peg.4363 and 0000000.0.peg.4509 and 0000000.0.peg.4673 and 0000000.0.peg.4674 and 0000000.0.peg.4675) or 0000000.0.peg.1673 or (0000000.0.peg.2448 and 0000000.0.peg.4023) or 0000000.0.peg.3490 or (0000000.0.peg.3622 and 0000000.0.peg.3623 and 0000000.0.peg.3625) or 0000000.0.peg.4819.
- Glycogen + H+ + phosphate <-> D-Glucose 1-phosphate + glycogen(n-1) in the cytosol. Glycogen phosphorylase (EC 2.4.1.1), encoded by 0000000.0.peg.4304 or 0000000.0.peg.930.
- CTP + D-Glucose 1-phosphate + H+ <-> CDPglucose + Diphosphate in the cytosol. Glucose-1-phosphate cytidylyltransferase (EC 2.7.7.33), encoded by 0000000.0.peg.773.
- H2O + Maltose -> 2 D-glucose in the cytosol. alpha-glucosidase (EC 3.2.1.20), encoded by 0000000.0.peg.2652 or (0000000.0.peg.2719 and 0000000.0.peg.501 and 0000000.0.peg.537) or 0000000.0.peg.3683 or 0000000.0.peg.4346 or 0000000.0.peg.4631.

Subsystem: Starch and sucrose metabolism